A KEGG organism pathway
Organism: Melissococcus plutonius DAT561 (Prokaryotes > Bacteria > Bacilli > Melissococcus)
The steps and any description are KEGG's general ones. This genome's genes are matched to them by orthology.

[Reaction sequence 1 (genes listed for only part of it)]
1) IMP => Xanthosine 5'-phosphate. IMP + NAD+ + H2O <=> Xanthosine 5'-phosphate + NADH + H+ (R01130, EC 1.1.1.205). Catalysed by IMP dehydrogenase: MPD5_1612.
2) Xanthosine 5'-phosphate => GMP. ATP + Xanthosine 5'-phosphate + Ammonia <=> AMP + Diphosphate + GMP (R01230, EC 6.3.5.2). Catalysed by GMP synthase (glutamine-hydrolysing): MPD5_0202. Alternatively: ATP + Xanthosine 5'-phosphate + L-Glutamine + H2O <=> AMP + Diphosphate + GMP + L-Glutamate (R01231, EC 6.3.5.2). Catalysed by GMP synthase (glutamine-hydrolysing): MPD5_0202.
3) GMP <=> GDP. ATP + GMP <=> ADP + GDP (R00332, EC 2.7.4.8). Catalysed by guanylate kinase: MPD5_0220, MPD5_0491.
4) GDP <=> GTP. Reaction R00330. No gene is listed for this step.

[Reaction sequence 2 (genes listed for only part of it)]
1) ADP => dADP. dADP + Thioredoxin disulfide + H2O <=> Thioredoxin + ADP (R02017, EC 1.17.4.1). Catalysed by ribonucleoside-diphosphate reductase alpha chain: MPD5_1377; ribonucleoside-diphosphate reductase beta chain: MPD5_1378.
2) dADP <=> dATP. Reaction R01137. No gene is listed for this step.
3) New starting compound: GDP => dGDP. dGDP + Thioredoxin disulfide + H2O <=> GDP + Thioredoxin (R02019, EC 1.17.4.1). Catalysed by ribonucleoside-diphosphate reductase alpha chain: MPD5_1377; ribonucleoside-diphosphate reductase beta chain: MPD5_1378.
4) dGDP <=> dGTP. Reaction R01857. No gene is listed for this step.
5) New starting compound: CDP => dCDP. dCDP + Thioredoxin disulfide + H2O <=> Thioredoxin + CDP (R02024, EC 1.17.4.1). Catalysed by ribonucleoside-diphosphate reductase alpha chain: MPD5_1377; ribonucleoside-diphosphate reductase beta chain: MPD5_1378.
6) dCDP <=> dCTP. Reaction R02326. No gene is listed for this step.
7) New starting compound: UDP <=> dUDP. dUDP + Thioredoxin disulfide + H2O <=> Thioredoxin + UDP (R02018, EC 1.17.4.1). Catalysed by ribonucleoside-diphosphate reductase alpha chain: MPD5_1377; ribonucleoside-diphosphate reductase beta chain: MPD5_1378.
8) dUDP <=> dUTP. Reaction R02331. No gene is listed for this step.

[Reaction sequence 3 (genes listed for only part of it)]
1) UDP <=> dUDP. Reaction R02018 (MPD5_1377, MPD5_1378), as in step 7 of reaction sequence 2.
2) dUDP <=> dUTP. Reaction R02331. No gene is listed for this step.
3) dUTP => dUMP. dUTP + H2O <=> dUMP + Diphosphate (R02100, EC 3.6.1.23). Catalysed by dUTP diphosphatase: MPD5_0028.
4) dUMP => dTMP. dUMP + 5,10-Methylenetetrahydrofolate <=> Dihydrofolate + dTMP (R02101, EC 2.1.1.45). Catalysed by thymidylate synthase: MPD5_0868.
5) dTMP => dTDP. ATP + dTMP <=> ADP + dTDP (R02094, EC 2.7.4.9). Catalysed by dTMP kinase: MPD5_1308.
6) dTDP <=> dTTP. Reaction R02093. No gene is listed for this step.

[Reaction sequence 4 (genes listed for only part of it)]
1) IMP => N6-(1,2-Dicarboxyethyl)-AMP. GTP + IMP + L-Aspartate <=> GDP + Orthophosphate + N6-(1,2-Dicarboxyethyl)-AMP (R01135, EC 6.3.4.4). Catalysed by adenylosuccinate synthase: MPD5_0013.
2) N6-(1,2-Dicarboxyethyl)-AMP => AMP. N6-(1,2-Dicarboxyethyl)-AMP <=> Fumarate + AMP (R01083, EC 4.3.2.2). Catalysed by adenylosuccinate lyase: MPD5_0601.
3) AMP <=> ADP. ATP + AMP <=> 2 ADP (R00127, EC 2.7.4.3). Catalysed by adenylate kinase: MPD5_0141.
4) ADP <=> ATP. Reaction R00331. No gene is listed for this step.

[Reaction sequence 5 (genes listed for only part of it)]
1) UMP <=> UDP. ATP + UMP <=> ADP + UDP (R00158, EC 2.7.4.22). Catalysed by uridylate kinase: MPD5_0737.
2) UDP <=> UTP. Reaction R00156. No gene is listed for this step.
3) UTP => CTP. ATP + UTP + Ammonia <=> ADP + Orthophosphate + CTP (R00571, EC 6.3.4.2). Catalysed by CTP synthase: MPD5_0927. Alternatively: ATP + UTP + L-Glutamine + H2O <=> ADP + Orthophosphate + CTP + L-Glutamate (R00573, EC 6.3.4.2). Catalysed by CTP synthase: MPD5_0927.
4) CTP <=> CDP. Reaction R00570. No gene is listed for this step.

[Further reactions]
* Inosine <=> Hypoxanthine. Inosine + Orthophosphate <=> Hypoxanthine + alpha-D-Ribose 1-phosphate (R01863, EC 2.4.2.1). Catalysed by purine-nucleoside phosphorylase: MPD5_0212; purine-nucleoside phosphorylase: MPD5_0213.
* Guanosine <=> Guanine. Guanosine + Orthophosphate <=> Guanine + alpha-D-Ribose 1-phosphate (R02147, EC 2.4.2.1). Catalysed by purine-nucleoside phosphorylase: MPD5_0212; purine-nucleoside phosphorylase: MPD5_0213.
* Adenine <=> AMP. AMP + Diphosphate <=> Adenine + 5-Phospho-alpha-D-ribose 1-diphosphate (R00190, EC 2.4.2.7). Catalysed by adenine phosphoribosyltransferase: MPD5_0815.
* Hypoxanthine => IMP. IMP + Diphosphate <=> Hypoxanthine + 5-Phospho-alpha-D-ribose 1-diphosphate (R01132, EC 2.4.2.8). Catalysed by hypoxanthine phosphoribosyltransferase: MPD5_0249.
* GMP => IMP. IMP + Ammonia + NADP+ <=> GMP + NADPH + H+ (R01134, EC 1.7.1.7). Catalysed by GMP reductase: MPD5_0712.
* Deoxyguanosine <=> Guanine. Deoxyguanosine + Orthophosphate <=> Guanine + 2-Deoxy-D-ribose 1-phosphate (R01969, EC 2.4.2.1). Catalysed by purine-nucleoside phosphorylase: MPD5_0212; purine-nucleoside phosphorylase: MPD5_0213.
* Guanine => GMP. GMP + Diphosphate <=> Guanine + 5-Phospho-alpha-D-ribose 1-diphosphate (R01229, EC 2.4.2.22, 2.4.2.8). Catalysed by hypoxanthine phosphoribosyltransferase: MPD5_0249; xanthine phosphoribosyltransferase: MPD5_0597.
* dGMP <=> dGDP. ATP + dGMP <=> ADP + dGDP (R02090, EC 2.7.4.8). Catalysed by guanylate kinase: MPD5_0220, MPD5_0491.
* Uracil => UMP. UMP + Diphosphate <=> Uracil + 5-Phospho-alpha-D-ribose 1-diphosphate (R00966, EC 2.4.2.9). Catalysed by uracil phosphoribosyltransferase: MPD5_0504; pyrimidine operon attenuation protein / uracil phosphoribosyltransferase: MPD5_0790.
* Uridine => UMP. ATP + Uridine <=> ADP + UMP (R00964, EC 2.7.1.48). Catalysed by uridine kinase: MPD5_0405.
* Uridine => UMP. GTP + Uridine <=> GDP + UMP (R00968, EC 2.7.1.48). Catalysed by uridine kinase: MPD5_0405.
* Uridine => Uracil. Uridine + H2O <=> Uracil + D-Ribose (R01080, EC 3.2.2.3, 3.2.2.8). Catalysed by pyrimidine-specific ribonucleoside hydrolase: MPD5_1543.
* Uridine <=> Uracil. Uridine + Orthophosphate <=> Uracil + alpha-D-Ribose 1-phosphate (R01876, EC 2.4.2.2). Catalysed by pyrimidine-nucleoside phosphorylase: MPD5_1622.
* Cytidine => CMP. ATP + Cytidine <=> ADP + CMP (R00513, EC 2.7.1.48). Catalysed by uridine kinase: MPD5_0405.
* CMP <=> CDP. ATP + CMP <=> ADP + CDP (R00512, EC 2.7.4.25). Catalysed by CMP/dCMP kinase: MPD5_0887.
* Cytidine => CMP. GTP + Cytidine <=> GDP + CMP (R00517, EC 2.7.1.48). Catalysed by uridine kinase: MPD5_0405.
* Cytidine => Uridine. Cytidine + H2O <=> Uridine + Ammonia (R01878, EC 3.5.4.5). Catalysed by cytidine deaminase: MPD5_0207.
* Cytidine => Cytosine. Cytidine + H2O <=> Cytosine + D-Ribose (R02137, EC 3.2.2.8). Catalysed by pyrimidine-specific ribonucleoside hydrolase: MPD5_1543.
* Cytidine <=> Cytosine. Cytidine + Orthophosphate <=> Cytosine + alpha-D-Ribose 1-phosphate (R02296, EC 2.4.2.2). Catalysed by pyrimidine-nucleoside phosphorylase: MPD5_1622.
* dUMP => dUDP. ATP + dUMP <=> ADP + dUDP (R02098, EC 2.7.4.9). Catalysed by dTMP kinase: MPD5_1308.
* Deoxyuridine => dUMP. ATP + Deoxyuridine <=> ADP + dUMP (R02099, EC 2.7.1.21). Catalysed by thymidine kinase: MPD5_0499.
* dCMP <=> dCDP. ATP + dCMP <=> ADP + dCDP (R01665, EC 2.7.4.25). Catalysed by CMP/dCMP kinase: MPD5_0887.
* Deoxycytidine => Deoxyuridine. Deoxycytidine + H2O <=> Deoxyuridine + Ammonia (R02485, EC 3.5.4.5). Catalysed by cytidine deaminase: MPD5_0207.
* Thymidine => dTMP. ATP + Thymidine <=> ADP + dTMP (R01567, EC 2.7.1.21). Catalysed by thymidine kinase: MPD5_0499.
* Thymidine <=> Thymine. Thymidine + Orthophosphate <=> Thymine + 2-Deoxy-D-ribose 1-phosphate (R01570, EC 2.4.2.2). Catalysed by pyrimidine-nucleoside phosphorylase: MPD5_1622.
* Adenosine <=> Adenine. Adenosine + Orthophosphate <=> Adenine + alpha-D-Ribose 1-phosphate (R01561, EC 2.4.2.1). Catalysed by purine-nucleoside phosphorylase: MPD5_0212; purine-nucleoside phosphorylase: MPD5_0213.
* Xanthine => Xanthosine 5'-phosphate. Xanthosine 5'-phosphate + Diphosphate <=> Xanthine + 5-Phospho-alpha-D-ribose 1-diphosphate (R02142, EC 2.4.2.22, 2.4.2.8). Catalysed by hypoxanthine phosphoribosyltransferase: MPD5_0249; xanthine phosphoribosyltransferase: MPD5_0597.
* Xanthosine <=> Xanthine. Xanthosine + Orthophosphate <=> Xanthine + alpha-D-Ribose 1-phosphate (R02297, EC 2.4.2.1). Catalysed by purine-nucleoside phosphorylase: MPD5_0212; purine-nucleoside phosphorylase: MPD5_0213.
* ATP => dATP. ATP + Formate <=> dATP + CO2 + H2O (R11634, EC 1.1.98.6). Catalysed by ribonucleoside-triphosphate reductase (formate): MPD5_1300.
* GTP => dGTP. GTP + Formate <=> dGTP + CO2 + H2O (R11633, EC 1.1.98.6). Catalysed by ribonucleoside-triphosphate reductase (formate): MPD5_1300.
* UTP => dUTP. UTP + Formate <=> dUTP + CO2 + H2O (R11635, EC 1.1.98.6). Catalysed by ribonucleoside-triphosphate reductase (formate): MPD5_1300.
* CTP => dCTP. CTP + Formate <=> dCTP + CO2 + H2O (R11636, EC 1.1.98.6). Catalysed by ribonucleoside-triphosphate reductase (formate): MPD5_1300.
* Deoxyinosine <=> Hypoxanthine. Deoxyinosine + Orthophosphate <=> Hypoxanthine + 2-Deoxy-D-ribose 1-phosphate (R02748, EC 2.4.2.1). Catalysed by purine-nucleoside phosphorylase: MPD5_0212; purine-nucleoside phosphorylase: MPD5_0213.
* dAMP <=> dADP. ATP + dAMP <=> ADP + dADP (R01547, EC 2.7.4.3). Catalysed by adenylate kinase: MPD5_0141.
* Deoxyadenosine <=> Adenine. Deoxyadenosine + Orthophosphate <=> Adenine + 2-Deoxy-D-ribose 1-phosphate (R02557, EC 2.4.2.1). Catalysed by purine-nucleoside phosphorylase: MPD5_0212; purine-nucleoside phosphorylase: MPD5_0213.

The pathway described above: Nucleotide metabolism - Melissococcus plutonius DAT561
KEGG pathway mpx01232
Class: Pathway map
